# Aminoacyl-tRNA biosynthesis - Escherichia coli P12b
KEGG pathway elp00970
Organism: Escherichia coli P12b (Prokaryotes > Bacteria > Enterobacteria > Escherichia)
Genes are placed on KEGG's reference pathway by orthology. The organism may not use every step.
Class: Genetic Information Processing > Translation

Reactions:
L-Tyrosine => L-Tyrosyl-tRNA(Tyr). ATP + L-Tyrosine + tRNA(Tyr) <=> AMP + Diphosphate + L-Tyrosyl-tRNA(Tyr) (R02918, EC 6.1.1.1). Catalysed by tyrosyl-tRNA synthetase: tyrS (P12B_c1444).
L-Alanine => L-Alanyl-tRNA. ATP + L-Alanine + tRNA(Ala) <=> AMP + Diphosphate + L-Alanyl-tRNA (R03038, EC 6.1.1.7). Catalysed by alanyl-tRNA synthetase: alaS (P12B_c2798).
L-Arginine => L-Arginyl-tRNA(Arg). ATP + L-Arginine + tRNA(Arg) <=> AMP + Diphosphate + L-Arginyl-tRNA(Arg) (R03646, EC 6.1.1.19). Catalysed by arginyl-tRNA synthetase: argS (P12B_c1208).
L-Asparagine => L-Asparaginyl-tRNA(Asn). ATP + L-Asparagine + tRNA(Asn) <=> AMP + Diphosphate + L-Asparaginyl-tRNA(Asn) (R03648, EC 6.1.1.22). Catalysed by asparaginyl-tRNA synthetase: asnS (P12B_c0917).
L-Cysteine => L-Cysteinyl-tRNA(Cys). ATP + L-Cysteine + tRNA(Cys) <=> AMP + Diphosphate + L-Cysteinyl-tRNA(Cys) (R03650, EC 6.1.1.16). Catalysed by cysteinyl-tRNA synthetase: cysS (P12B_c0540).
L-Glutamine => Glutaminyl-tRNA. ATP + L-Glutamine + tRNA(Gln) <=> AMP + Diphosphate + Glutaminyl-tRNA (R03652, EC 6.1.1.18). Catalysed by glutaminyl-tRNA synthetase: glnS (P12B_c0651).
Glycine => Glycyl-tRNA(Gly). ATP + Glycine + tRNA(Gly) <=> AMP + Diphosphate + Glycyl-tRNA(Gly) (R03654, EC 6.1.1.14). Catalysed by glycyl-tRNA synthetase alpha chain: glyQ (P12B_c3689); glycyl-tRNA synthetase beta chain: glyS (P12B_c3688).
L-Histidine => L-Histidyl-tRNA(His). ATP + L-Histidine + tRNA(His) <=> AMP + Diphosphate + L-Histidyl-tRNA(His) (R03655, EC 6.1.1.21). Catalysed by histidyl-tRNA synthetase: hisS (P12B_c2614).
L-Isoleucine => L-Isoleucyl-tRNA(Ile). ATP + L-Isoleucine + tRNA(Ile) <=> AMP + Diphosphate + L-Isoleucyl-tRNA(Ile) (R03656, EC 6.1.1.5). Catalysed by isoleucyl-tRNA synthetase: ileS (P12B_c0021).
L-Leucine => L-Leucyl-tRNA. ATP + L-Leucine + tRNA(Leu) <=> AMP + Diphosphate + L-Leucyl-tRNA (R03657, EC 6.1.1.4). Catalysed by leucyl-tRNA synthetase: leuS (P12B_c0624).
L-Lysine => L-Lysyl-tRNA. ATP + L-Lysine + tRNA(Lys) <=> AMP + Diphosphate + L-Lysyl-tRNA (R03658, EC 6.1.1.6). Catalysed by lysyl-tRNA synthetase, class II: lysS (P12B_c2987), lysS (P12B_c4229).
L-Methionine => L-Methionyl-tRNA. ATP + L-Methionine + tRNA(Met) <=> AMP + Diphosphate + L-Methionyl-tRNA (R03659, EC 6.1.1.10). Catalysed by methionyl-tRNA synthetase: metG (P12B_c2213).
L-Methionyl-tRNA + 10-Formyltetrahydrofolate <=> Tetrahydrofolate + N-Formylmethionyl-tRNA (R03940, EC 2.1.2.9). Catalysed by methionyl-tRNA formyltransferase: P12B_c3385.
L-Phenylalanine => L-Phenylalanyl-tRNA(Phe). ATP + L-Phenylalanine + tRNA(Phe) <=> AMP + Diphosphate + L-Phenylalanyl-tRNA(Phe) (R03660, EC 6.1.1.20). Catalysed by phenylalanyl-tRNA synthetase alpha chain: pheS (P12B_c1369); phenylalanyl-tRNA synthetase beta chain: pheT (P12B_c1370).
L-Proline => L-Prolyl-tRNA(Pro). ATP + L-Proline + tRNA(Pro) <=> AMP + Diphosphate + L-Prolyl-tRNA(Pro) (R03661, EC 6.1.1.15). Catalysed by prolyl-tRNA synthetase: proS (P12B_c0183).
L-Threonine => L-Threonyl-tRNA(Thr). ATP + L-Threonine + tRNA(Thr) <=> AMP + Diphosphate + L-Threonyl-tRNA(Thr) (R03663, EC 6.1.1.3). Catalysed by threonyl-tRNA synthetase: thrS (P12B_c1363).
L-Tryptophan => L-Tryptophanyl-tRNA(Trp). ATP + L-Tryptophan + tRNA(Trp) <=> AMP + Diphosphate + L-Tryptophanyl-tRNA(Trp) (R03664, EC 6.1.1.2). Catalysed by tryptophanyl-tRNA synthetase: trpS (P12B_c3482).
L-Valine => L-Valyl-tRNA(Val). ATP + L-Valine + tRNA(Val) <=> AMP + Diphosphate + L-Valyl-tRNA(Val) (R03665, EC 6.1.1.9). Catalysed by valyl-tRNA synthetase: valS (P12B_c4365).
L-Aspartate => L-Aspartyl-tRNA(Asp). tRNA(Asp) + L-Aspartate + ATP <=> L-Aspartyl-tRNA(Asp) + Diphosphate + AMP (R05577, EC 6.1.1.12). Catalysed by aspartyl-tRNA synthetase: aspS (P12B_c1219).
L-Glutamate => L-Glutamyl-tRNA(Glu). tRNA(Glu) + L-Glutamate + ATP <=> L-Glutamyl-tRNA(Glu) + Diphosphate + AMP (R05578, EC 6.1.1.17). Catalysed by glutamyl-tRNA synthetase: gltX (P12B_c2515).
L-Seryl-tRNA(Sec) => L-Selenocysteinyl-tRNA(Sec). L-Seryl-tRNA(Sec) + Selenophosphoric acid <=> L-Selenocysteinyl-tRNA(Sec) + Orthophosphate (R08219, EC 2.9.1.1). Catalysed by L-seryl-tRNA(Ser) seleniumtransferase: selA (P12B_c3720).

Other genes on the map:
P12B_t0039: tRNA-Ala [K14218]
P12B_t0040: tRNA-Ala [K14218]
P12B_t0002: tRNA-Ala [K14218]
P12B_t0069: tRNA-Ala [K14218]
P12B_t0058: tRNA-Ala [K14218]
P12B_t0046: tRNA-Arg [K14219]
P12B_t0047: tRNA-Arg [K14219]
P12B_t0006: tRNA-Arg [K14219]
P12B_t0038: tRNA-Arg [K14219]
P12B_t0064: tRNA-Arg [K14219]
P12B_t0033: tRNA-Asn [K14220]
P12B_t0023: tRNA-Asn [K14220]
P12B_t0024: tRNA-Asn [K14220]
P12B_t0026: tRNA-Asn [K14220]
P12B_t0025: tRNA-Asn [K14220]
P12B_t0003: tRNA-Asp [K14221]
P12B_t0004: tRNA-Asp [K14221]
P12B_t0062: tRNA-Asp [K14221]
P12B_t0029: tRNA-Cys [K14222]
P12B_t0007: tRNA-Gln [K14223]
P12B_t0008: tRNA-Gln [K14223]
P12B_t0010: tRNA-Gln [K14223]
P12B_t0011: tRNA-Gln [K14223]
P12B_t0061: tRNA-Glu [K14224]
P12B_t0070: tRNA-Glu [K14224]
P12B_t0075: tRNA-Glu [K14224]
P12B_t0045: tRNA-Glu [K14224]
P12B_t0052: tRNA-Gly [K14225]
P12B_t0028: tRNA-Gly [K14225]
P12B_t0078: tRNA-Gly [K14225]
P12B_t0079: tRNA-Gly [K14225]
P12B_t0077: tRNA-Gly [K14225]
P12B_t0073: tRNA-Gly [K14225]
P12B_t0065: tRNA-His [K14226]
P12B_t0001: tRNA-Ile [K14227]
P12B_t0068: tRNA-Ile [K14227]
P12B_t0059: tRNA-Ile [K14227]
P12B_t0056: tRNA-Leu [K14228]
P12B_t0012: tRNA-Leu [K14228]
P12B_t0080: tRNA-Leu [K14228]
P12B_t0030: tRNA-Leu [K14228]
P12B_t0066: tRNA-Leu [K14228]
P12B_t0082: tRNA-Leu [K14228]
P12B_t0083: tRNA-Leu [K14228]
P12B_t0081: tRNA-Leu [K14228]
P12B_t0014: tRNA-Lys [K14229]
P12B_t0016: tRNA-Lys [K14229]
P12B_t0018: tRNA-Lys [K14229]
P12B_t0019: tRNA-Lys [K14229]
P12B_t0020: tRNA-Lys [K14229]
P12B_t0044: tRNA-Lys [K14229]
P12B_t0054: tRNA-Met [K14230]
P12B_t0009: tRNA-Met [K14230]
P12B_t0013: tRNA-Met [K14230]
P12B_t0049: tRNA-Met [K14230]
P12B_t0050: tRNA-Met [K14230]
P12B_t0051: tRNA-Met [K14230]
P12B_t0055: tRNA-Met [K14230]
P12B_t0053: tRNA-Phe [K14231]
P12B_t0076: tRNA-Phe [K14231]
P12B_t0060: tRNA-Pro [K14232]
P12B_t0037: tRNA-Pro [K14232]
P12B_t0067: tRNA-Pro [K14232]
P12B_t0048: tRNA-Ser [K14233]
P12B_t0022: tRNA-Ser [K14233]
P12B_t0021: tRNA-Ser [K14233]
P12B_t0036: tRNA-Ser [K14233]
P12B_t0027: tRNA-Ser [K14233]
P12B_t0057: tRNA-Thr [K14234]
P12B_t0005: tRNA-Thr [K14234]
P12B_t0074: tRNA-Thr [K14234]
P12B_t0071: tRNA-Thr [K14234]
P12B_t0063: tRNA-Trp [K14235]
P12B_t0034: tRNA-Tyr [K14236]
P12B_t0035: tRNA-Tyr [K14236]
P12B_t0072: tRNA-Tyr [K14236]
P12B_t0031: tRNA-Val [K14237]
P12B_t0032: tRNA-Val [K14237]
P12B_t0015: tRNA-Val [K14237]
P12B_t0017: tRNA-Val [K14237]
P12B_t0043: tRNA-Val [K14237]
P12B_t0041: tRNA-Val [K14237]
P12B_t0042: tRNA-Val [K14237]
